Biosynthesis of secondary metabolites - Fibrella aestuarina (part 1 of 3)
KEGG pathway fae01110
Organism: Fibrella aestuarina (Prokaryotes > Bacteria > Bacteroidota > Fibrella)
Projected from a reference pathway through KEGG orthologs, so not all of it need apply to this organism.
Class: Pathway map

Valine/isoleucine biosynthesis, pyruvate => valine / 2-oxobutanoate => isoleucine (module M00019, complete in this genome)
1) Pyruvate <=> (S)-2-Acetolactate. (S)-2-Acetolactate + CO2 <=> 2 Pyruvate (R00226, EC 2.2.1.6). Catalysed by acetolactate synthase I/II/III large subunit: FAES_4926; acetolactate synthase I/III small subunit: FAES_4925.
2) (S)-2-Acetolactate <=> 3-Hydroxy-3-methyl-2-oxobutanoic acid (R05071, EC 1.1.1.86). Catalysed by ketol-acid reductoisomerase: FAES_4924.
3) 3-Hydroxy-3-methyl-2-oxobutanoic acid <=> (R)-2,3-Dihydroxy-3-methylbutanoate. (R)-2,3-Dihydroxy-3-methylbutanoate + NADP+ <=> 3-Hydroxy-3-methyl-2-oxobutanoic acid + NADPH + H+ (R04440, EC 1.1.1.86). Catalysed by ketol-acid reductoisomerase: FAES_4924.
Alternative to steps 2-3: (S)-2-Acetolactate => (R)-2,3-Dihydroxy-3-methylbutanoate. (R)-2,3-Dihydroxy-3-methylbutanoate + NADP+ <=> (S)-2-Acetolactate + NADPH + H+ (R04439, EC 1.1.1.86). Catalysed by ketol-acid reductoisomerase: FAES_4924.
4) (R)-2,3-Dihydroxy-3-methylbutanoate <=> 3-Methyl-2-oxobutanoic acid. (R)-2,3-Dihydroxy-3-methylbutanoate <=> 3-Methyl-2-oxobutanoic acid + H2O (R04441, EC 4.2.1.9). Catalysed by dihydroxy-acid dehydratase: FAES_4928.
5) 3-Methyl-2-oxobutanoic acid <=> L-Valine. L-Valine + 2-Oxoglutarate <=> 3-Methyl-2-oxobutanoic acid + L-Glutamate (R01214, EC 2.6.1.42). Catalysed by branched-chain amino acid aminotransferase: FAES_1627, FAES_5085.
6) New starting compound: 2-Oxobutanoate <=> (S)-2-Aceto-2-hydroxybutanoate. Pyruvate + 2-Oxobutanoate <=> (S)-2-Aceto-2-hydroxybutanoate + CO2 (R08648, EC 2.2.1.6). Catalysed by acetolactate synthase I/II/III large subunit: FAES_4926; acetolactate synthase I/III small subunit: FAES_4925.
7) (S)-2-Aceto-2-hydroxybutanoate <=> (R)-3-Hydroxy-3-methyl-2-oxopentanoate (R05069, EC 1.1.1.86). Catalysed by ketol-acid reductoisomerase: FAES_4924.
8) (R)-3-Hydroxy-3-methyl-2-oxopentanoate <=> (R)-2,3-Dihydroxy-3-methylpentanoate. (R)-2,3-Dihydroxy-3-methylpentanoate + NADP+ <=> (R)-3-Hydroxy-3-methyl-2-oxopentanoate + NADPH + H+ (R05068, EC 1.1.1.86). Catalysed by ketol-acid reductoisomerase: FAES_4924.
9) (R)-2,3-Dihydroxy-3-methylpentanoate <=> (S)-3-Methyl-2-oxopentanoic acid. (R)-2,3-Dihydroxy-3-methylpentanoate <=> (S)-3-Methyl-2-oxopentanoic acid + H2O (R05070, EC 4.2.1.9). Catalysed by dihydroxy-acid dehydratase: FAES_4928.
10) (S)-3-Methyl-2-oxopentanoic acid <=> L-Isoleucine. L-Isoleucine + 2-Oxoglutarate <=> (S)-3-Methyl-2-oxopentanoic acid + L-Glutamate (R02199, EC 2.6.1.42). Catalysed by branched-chain amino acid aminotransferase: FAES_1627, FAES_5085.

Histidine biosynthesis, PRPP => histidine (module M00026, complete in this genome)
1) 5-Phospho-alpha-D-ribose 1-diphosphate <=> 1-(5-Phospho-D-ribosyl)-ATP. 1-(5-Phospho-D-ribosyl)-ATP + Diphosphate <=> ATP + 5-Phospho-alpha-D-ribose 1-diphosphate (R01071, EC 2.4.2.17). Catalysed by ATP phosphoribosyltransferase: FAES_1738.
2) 1-(5-Phospho-D-ribosyl)-ATP <=> Phosphoribosyl-AMP. 1-(5-Phospho-D-ribosyl)-ATP + H2O <=> Phosphoribosyl-AMP + Diphosphate (R04035, EC 3.6.1.31). Catalysed by phosphoribosyl-AMP cyclohydrolase / phosphoribosyl-ATP pyrophosphohydrolase: FAES_4957.
3) Phosphoribosyl-AMP <=> 5-(5-Phospho-D-ribosylaminoformimino)-1-(5-phosphoribosyl)-imidazole-4-carboxamide. Phosphoribosyl-AMP + H2O <=> 5-(5-Phospho-D-ribosylaminoformimino)-1-(5-phosphoribosyl)-imidazole-4-carboxamide (R04037, EC 3.5.4.19). Catalysed by phosphoribosyl-AMP cyclohydrolase / phosphoribosyl-ATP pyrophosphohydrolase: FAES_4957.
4) 5-(5-Phospho-D-ribosylaminoformimino)-1-(5-phosphoribosyl)-imidazole-4-carboxamide <=> N-(5'-Phospho-D-1'-ribulosylformimino)-5-amino-1-(5''-phospho-D-ribosyl)-4-imidazolecarboxamide (R04640, EC 5.3.1.16). Catalysed by phosphoribosylformimino-5-aminoimidazole carboxamide ribotide isomerase: FAES_4960.
5) N-(5'-Phospho-D-1'-ribulosylformimino)-5-amino-1-(5''-phospho-D-ribosyl)-4-imidazolecarboxamide <=> D-erythro-1-(Imidazol-4-yl)glycerol 3-phosphate. N-(5'-Phospho-D-1'-ribulosylformimino)-5-amino-1-(5''-phospho-D-ribosyl)-4-imidazolecarboxamide + L-Glutamine <=> D-erythro-1-(Imidazol-4-yl)glycerol 3-phosphate + 1-(5'-Phosphoribosyl)-5-amino-4-imidazolecarboxamide + L-Glutamate (R04558, EC 4.3.2.10). Catalysed by imidazole glycerol-phosphate synthase subunit HisF: FAES_4958; imidazole glycerol-phosphate synthase subunit HisH: FAES_4961.
6) D-erythro-1-(Imidazol-4-yl)glycerol 3-phosphate <=> 3-(Imidazol-4-yl)-2-oxopropyl phosphate. D-erythro-1-(Imidazol-4-yl)glycerol 3-phosphate <=> 3-(Imidazol-4-yl)-2-oxopropyl phosphate + H2O (R03457, EC 4.2.1.19). Catalysed by imidazoleglycerol-phosphate dehydratase / histidinol-phosphatase: FAES_2705.
7) 3-(Imidazol-4-yl)-2-oxopropyl phosphate <=> L-Histidinol phosphate. L-Histidinol phosphate + 2-Oxoglutarate <=> 3-(Imidazol-4-yl)-2-oxopropyl phosphate + L-Glutamate (R03243, EC 2.6.1.9). Catalysed by histidinol-phosphate aminotransferase: FAES_0073, FAES_3699, FAES_4825.
8) L-Histidinol phosphate <=> L-Histidinol. L-Histidinol phosphate + H2O <=> L-Histidinol + Orthophosphate (R03013, EC 3.1.3.15). Catalysed by imidazoleglycerol-phosphate dehydratase / histidinol-phosphatase: FAES_2705.
9) L-Histidinol <=> L-Histidinal. L-Histidinol + NAD+ <=> L-Histidinal + NADH + H+ (R03012, EC 1.1.1.23). Catalysed by histidinol dehydrogenase: FAES_1737.
10) L-Histidinal <=> L-Histidine. L-Histidinal + H2O + NAD+ <=> L-Histidine + NADH + H+ (R01163, EC 1.1.1.23). Catalysed by histidinol dehydrogenase: FAES_1737.

Heme biosynthesis, plants and bacteria, glutamate => heme (module M00121, complete in this genome)
1) L-Glutamate <=> L-Glutamyl-tRNA(Glu). tRNA(Glu) + L-Glutamate + ATP <=> L-Glutamyl-tRNA(Glu) + Diphosphate + AMP (R05578, EC 6.1.1.17). Catalysed by glutamyl-tRNA synthetase: FAES_0972, FAES_3906.
2) L-Glutamyl-tRNA(Glu) <=> (S)-4-Amino-5-oxopentanoate. L-Glutamyl-tRNA(Glu) + NADPH + H+ <=> (S)-4-Amino-5-oxopentanoate + tRNA(Glu) + NADP+ (R04109, EC 1.2.1.70). Catalysed by glutamyl-tRNA reductase: FAES_1027.
3) (S)-4-Amino-5-oxopentanoate <=> 5-Aminolevulinate. 5-Aminolevulinate <=> (S)-4-Amino-5-oxopentanoate (R02272, EC 5.4.3.8). Catalysed by glutamate-1-semialdehyde 2,1-aminomutase: FAES_4181.
4) 5-Aminolevulinate <=> Porphobilinogen. 2 5-Aminolevulinate <=> Porphobilinogen + 2 H2O (R00036, EC 4.2.1.24). Catalysed by porphobilinogen synthase: FAES_4954.
5) Porphobilinogen <=> Hydroxymethylbilane. 4 Porphobilinogen + H2O <=> Hydroxymethylbilane + 4 Ammonia (R00084, EC 2.5.1.61). Catalysed by hydroxymethylbilane synthase: FAES_0235.
6) Hydroxymethylbilane <=> Uroporphyrinogen III. Hydroxymethylbilane <=> Uroporphyrinogen III + H2O (R03165, EC 4.2.1.75). Catalysed by uroporphyrinogen-III synthase: FAES_1935.
7) Uroporphyrinogen III <=> Coproporphyrinogen III. Uroporphyrinogen III <=> Coproporphyrinogen III + 4 CO2 (R03197, EC 4.1.1.37). Catalysed by uroporphyrinogen decarboxylase: FAES_1208.
8) Coproporphyrinogen III <=> Protoporphyrinogen IX. Coproporphyrinogen III + Oxygen <=> Protoporphyrinogen IX + 2 CO2 + 2 H2O (R03220, EC 1.3.3.3). Catalysed by coproporphyrinogen III oxidase: FAES_3306. Alternatively: Coproporphyrinogen III + 2 S-Adenosyl-L-methionine <=> Protoporphyrinogen IX + 2 CO2 + 2 L-Methionine + 2 5'-Deoxyadenosine (R06895, EC 1.3.98.3). Catalysed by oxygen-independent coproporphyrinogen III oxidase: FAES_2567.
9) Protoporphyrinogen IX => Protoporphyrin. Protoporphyrinogen IX + 3 Acceptor <=> Protoporphyrin + 3 Reduced acceptor (R12605, EC 1.3.99.-). Catalysed by protoporphyrinogen IX oxidase: FAES_4765.
10) Protoporphyrin <=> Heme. Protoporphyrin + Fe2+ <=> Heme + 2 H+ (R00310, EC 4.98.1.1). Catalysed by protoporphyrin/coproporphyrin ferrochelatase: FAES_4359.

Lysine biosynthesis, DAP aminotransferase pathway, aspartate => lysine (module M00527, complete in this genome)
1) L-Aspartate <=> 4-Phospho-L-aspartate. ATP + L-Aspartate <=> ADP + 4-Phospho-L-aspartate (R00480, EC 2.7.2.4). Catalysed by aspartate kinase: FAES_1179, FAES_5227; bifunctional aspartokinase / homoserine dehydrogenase 1: FAES_1445.
2) 4-Phospho-L-aspartate <=> L-Aspartate 4-semialdehyde. L-Aspartate 4-semialdehyde + Orthophosphate + NADP+ <=> 4-Phospho-L-aspartate + NADPH + H+ (R02291, EC 1.2.1.11). Catalysed by aspartate-semialdehyde dehydrogenase: FAES_0567.
3) L-Aspartate 4-semialdehyde <=> (2S,4S)-4-Hydroxy-2,3,4,5-tetrahydrodipicolinate. L-Aspartate 4-semialdehyde + Pyruvate <=> (2S,4S)-4-Hydroxy-2,3,4,5-tetrahydrodipicolinate + H2O (R10147, EC 4.3.3.7). Catalysed by 4-hydroxy-tetrahydrodipicolinate synthase: FAES_3176.
4) (2S,4S)-4-Hydroxy-2,3,4,5-tetrahydrodipicolinate <=> 2,3,4,5-Tetrahydrodipicolinate. 2,3,4,5-Tetrahydrodipicolinate + NAD+ + H2O <=> (2S,4S)-4-Hydroxy-2,3,4,5-tetrahydrodipicolinate + NADH + H+ (R04198, EC 1.17.1.8). Catalysed by 4-hydroxy-tetrahydrodipicolinate reductase: FAES_2955. Alternatively: 2,3,4,5-Tetrahydrodipicolinate + NADP+ + H2O <=> (2S,4S)-4-Hydroxy-2,3,4,5-tetrahydrodipicolinate + NADPH + H+ (R04199, EC 1.17.1.8). Catalysed by 4-hydroxy-tetrahydrodipicolinate reductase: FAES_2955.
5) 2,3,4,5-Tetrahydrodipicolinate <=> LL-2,6-Diaminoheptanedioate. LL-2,6-Diaminoheptanedioate + 2-Oxoglutarate <=> 2,3,4,5-Tetrahydrodipicolinate + L-Glutamate + H2O (R07613, EC 2.6.1.83). Catalysed by LL-diaminopimelate aminotransferase: FAES_4479.
6) LL-2,6-Diaminoheptanedioate <=> meso-2,6-Diaminoheptanedioate (R02735, EC 5.1.1.7). Catalysed by diaminopimelate epimerase: FAES_1877.
7) meso-2,6-Diaminoheptanedioate <=> L-Lysine. meso-2,6-Diaminoheptanedioate <=> L-Lysine + CO2 (R00451, EC 4.1.1.20). Catalysed by diaminopimelate decarboxylase: FAES_3570.

Tryptophan biosynthesis, chorismate => tryptophan (module M00023, complete in this genome)
1) Chorismate <=> Anthranilate. Chorismate + Ammonia <=> Anthranilate + Pyruvate + H2O (R00985, EC 4.1.3.27). Catalysed by anthranilate synthase component I: FAES_0485; anthranilate synthase component II: FAES_0484. Alternatively: Chorismate + L-Glutamine <=> Anthranilate + Pyruvate + L-Glutamate (R00986, EC 4.1.3.27). Catalysed by anthranilate synthase component I: FAES_0485; anthranilate synthase component II: FAES_0484.
2) Anthranilate <=> N-(5-Phospho-D-ribosyl)anthranilate. N-(5-Phospho-D-ribosyl)anthranilate + Diphosphate <=> Anthranilate + 5-Phospho-alpha-D-ribose 1-diphosphate (R01073, EC 2.4.2.18). Catalysed by anthranilate phosphoribosyltransferase: FAES_0483.
3) N-(5-Phospho-D-ribosyl)anthranilate <=> 1-(2-Carboxyphenylamino)-1-deoxy-D-ribulose 5-phosphate (R03509, EC 5.3.1.24). Catalysed by phosphoribosylanthranilate isomerase: FAES_0481, FAES_0823, FAES_3799.
4) 1-(2-Carboxyphenylamino)-1-deoxy-D-ribulose 5-phosphate <=> Indoleglycerol phosphate. 1-(2-Carboxyphenylamino)-1-deoxy-D-ribulose 5-phosphate <=> Indoleglycerol phosphate + CO2 + H2O (R03508, EC 4.1.1.48). Catalysed by indole-3-glycerol phosphate synthase: FAES_0482.
5) Indoleglycerol phosphate <=> L-Tryptophan. L-Serine + Indoleglycerol phosphate <=> L-Tryptophan + D-Glyceraldehyde 3-phosphate + H2O (R02722, EC 4.2.1.20). Catalysed by tryptophan synthase alpha chain: FAES_0478; tryptophan synthase beta chain: FAES_0479.

Threonine biosynthesis, aspartate => homoserine => threonine (module M00018, complete in this genome)
1) L-Aspartate <=> 4-Phospho-L-aspartate. Reaction R00480 (FAES_1179, FAES_5227, FAES_1445), as in step 1 of module M00527.
2) 4-Phospho-L-aspartate <=> L-Aspartate 4-semialdehyde. Reaction R02291 (FAES_0567), as in step 2 of module M00527.
3) L-Aspartate 4-semialdehyde <=> L-Homoserine. L-Homoserine + NAD+ <=> L-Aspartate 4-semialdehyde + NADH + H+ (R01773, EC 1.1.1.3). Catalysed by bifunctional aspartokinase / homoserine dehydrogenase 1: FAES_1445. Alternatively: L-Homoserine + NADP+ <=> L-Aspartate 4-semialdehyde + NADPH + H+ (R01775, EC 1.1.1.3). Catalysed by bifunctional aspartokinase / homoserine dehydrogenase 1: FAES_1445.
4) L-Homoserine <=> O-Phospho-L-homoserine. ATP + L-Homoserine <=> ADP + O-Phospho-L-homoserine (R01771, EC 2.7.1.39). Catalysed by homoserine kinase: FAES_3672.
5) O-Phospho-L-homoserine <=> L-Threonine. O-Phospho-L-homoserine + H2O <=> L-Threonine + Orthophosphate (R01466, EC 4.2.3.1). Catalysed by threonine synthase: thrC (FAES_0471).

Lycopene biosynthesis, geranylgeranyl-PP => lycopene (module M00097, complete in this genome)
1) Geranylgeranyl diphosphate <=> Prephytoene diphosphate. 2 Geranylgeranyl diphosphate <=> Diphosphate + Prephytoene diphosphate (R02065, EC 2.5.1.32). Catalysed by 15-cis-phytoene synthase: FAES_0892.
2) Prephytoene diphosphate <=> 15-cis-Phytoene. Prephytoene diphosphate <=> Diphosphate + 15-cis-Phytoene (R04218, EC 2.5.1.32). Catalysed by 15-cis-phytoene synthase: FAES_0892.
3) 15-cis-Phytoene <=> 15,9'-dicis-Phytofluene. Reaction R09653. No gene is listed for this step.
4) 15,9'-dicis-Phytofluene <=> 9,15,9'-tricis-zeta-Carotene. Reaction R09654. No gene is listed for this step.
5) 9,15,9'-tricis-zeta-Carotene <=> 9,9'-dicis-zeta-Carotene. Reaction R09655. No gene is listed for this step.
6) 9,9'-dicis-zeta-Carotene <=> 7,9,9'-tricis-Neurosporene. Reaction R09656. No gene is listed for this step.
7) 7,9,9'-tricis-Neurosporene <=> 7,9,7',9'-tetracis-Lycopene. Reaction R09658. No gene is listed for this step.
8) 7,9,7',9'-tetracis-Lycopene <=> Lycopene. Reaction R07512. No gene is listed for this step.
9) From the product of step 2: 15-cis-Phytoene <=> all-trans-Phytofluene. 15-cis-Phytoene + Acceptor <=> all-trans-Phytofluene + Reduced acceptor (R09692, EC 1.3.99.28, 1.3.99.29, 1.3.99.31). Catalysed by phytoene desaturase: FAES_0891.
10) all-trans-Phytofluene <=> all-trans-zeta-Carotene. all-trans-Phytofluene + Acceptor <=> all-trans-zeta-Carotene + Reduced acceptor (R04787, EC 1.3.99.28, 1.3.99.29, 1.3.99.31). Catalysed by phytoene desaturase: FAES_0891.
11) all-trans-zeta-Carotene <=> all-trans-Neurosporene. all-trans-zeta-Carotene + Reduced acceptor + Oxygen <=> all-trans-Neurosporene + 2 H2O + Acceptor (R04798, EC 1.3.99.26, 1.3.99.28, 1.3.99.31). Catalysed by phytoene desaturase: FAES_0891.
12) all-trans-Neurosporene <=> Lycopene. all-trans-Neurosporene + Reduced acceptor + Oxygen <=> Lycopene + Acceptor + 2 H2O (R04800, EC 1.3.99.26, 1.3.99.31). Catalysed by phytoene desaturase: FAES_0891.

Pantothenate biosynthesis, valine/L-aspartate => pantothenate (module M00119, complete in this genome)
1) L-Valine <=> 3-Methyl-2-oxobutanoic acid. Reaction R01214 (FAES_1627, FAES_5085), as in step 5 of module M00019.
2) 3-Methyl-2-oxobutanoic acid <=> 2-Dehydropantoate. 5,10-Methylenetetrahydrofolate + 3-Methyl-2-oxobutanoic acid + H2O <=> Tetrahydrofolate + 2-Dehydropantoate (R01226, EC 2.1.2.11). Catalysed by 3-methyl-2-oxobutanoate hydroxymethyltransferase: FAES_0989.
3) 2-Dehydropantoate <=> (R)-Pantoate. (R)-Pantoate + NADP+ <=> 2-Dehydropantoate + NADPH + H+ (R02472, EC 1.1.1.169). Catalysed by 2-dehydropantoate 2-reductase: FAES_4871.
4) New starting compound: L-Aspartate <=> beta-Alanine. L-Aspartate <=> beta-Alanine + CO2 (R00489, EC 4.1.1.11). Catalysed by aspartate 1-decarboxylase: FAES_0993.
5) (R)-Pantoate + beta-Alanine <=> Pantothenate. ATP + (R)-Pantoate + beta-Alanine <=> AMP + Diphosphate + Pantothenate (R02473, EC 6.3.2.1). Catalysed by pantoate--beta-alanine ligase: FAES_5491.

Leucine biosynthesis, 2-oxoisovalerate => 2-oxoisocaproate (module M00432, complete in this genome)
1) 3-Methyl-2-oxobutanoic acid + Acetyl-CoA <=> alpha-Isopropylmalate. alpha-Isopropylmalate + CoA <=> Acetyl-CoA + 3-Methyl-2-oxobutanoic acid + H2O (R01213, EC 2.3.3.13). Catalysed by 2-isopropylmalate synthase: FAES_4905.
2) alpha-Isopropylmalate <=> (2R,3S)-3-Isopropylmalate. alpha-Isopropylmalate <=> 2-Isopropylmaleate + H2O (R03968, EC 4.2.1.33). Catalysed by 3-isopropylmalate/(R)-2-methylmalate dehydratase large subunit: FAES_4909; 3-isopropylmalate/(R)-2-methylmalate dehydratase small subunit: FAES_4908. Then: (2R,3S)-3-Isopropylmalate <=> 2-Isopropylmaleate + H2O (R04001, EC 4.2.1.33). Catalysed by 3-isopropylmalate/(R)-2-methylmalate dehydratase large subunit: FAES_4909; 3-isopropylmalate/(R)-2-methylmalate dehydratase small subunit: FAES_4908.
3) (2R,3S)-3-Isopropylmalate => 4-Methyl-2-oxopentanoate. (2R,3S)-3-Isopropylmalate + NAD+ <=> (2S)-2-Isopropyl-3-oxosuccinate + NADH + H+ (R04426, EC 1.1.1.85). Catalysed by 3-isopropylmalate dehydrogenase: FAES_4906. Then: 4-Methyl-2-oxopentanoate + CO2 <=> (2S)-2-Isopropyl-3-oxosuccinate (R01652). Non-enzymatic.

dTDP-L-Rha biosynthesis, Glc-1P => dTDP-L-Rha (module M00793, complete in this genome)
1) D-Glucose 1-phosphate <=> dTDP-glucose. dTTP + D-Glucose 1-phosphate <=> Diphosphate + dTDP-glucose (R02328, EC 2.7.7.24). Catalysed by glucose-1-phosphate thymidylyltransferase: FAES_1008, FAES_2079.
2) dTDP-glucose <=> dTDP-4-oxo-6-deoxy-D-glucose. dTDP-glucose <=> dTDP-4-oxo-6-deoxy-D-glucose + H2O (R06513, EC 4.2.1.46). Catalysed by dTDP-glucose 4,6-dehydratase: FAES_1007, FAES_1783.
3) dTDP-4-oxo-6-deoxy-D-glucose <=> dTDP-4-dehydro-beta-L-rhamnose (R06514, EC 5.1.3.13). Catalysed by dTDP-4-dehydrorhamnose 3,5-epimerase: FAES_5163, rfbD3 (FAES_5467).
4) dTDP-4-dehydro-beta-L-rhamnose <=> dTDP-L-rhamnose. dTDP-L-rhamnose + NADP+ <=> dTDP-4-dehydro-beta-L-rhamnose + NADPH + H+ (R02777, EC 1.1.1.133). Catalysed by dTDP-4-dehydrorhamnose reductase: FAES_1352.

Astaxanthin biosynthesis, beta-carotene => astaxanthin (module M01044, complete in this genome)
1) beta-Carotene <=> Echinenone. beta-Carotene + 2 Reduced acceptor + 2 Oxygen <=> Echinenone + 2 Acceptor + 3 H2O (R05345, EC 1.14.99.63). Catalysed by beta-carotene/zeaxanthin 4-ketolase: crtO (FAES_3517).
2) Echinenone <=> Canthaxanthin. Echinenone + 2 Reduced acceptor + 2 Oxygen <=> Canthaxanthin + 2 Acceptor + 3 H2O (R07563, EC 1.14.99.63). Catalysed by beta-carotene/zeaxanthin 4-ketolase: crtO.
3) Canthaxanthin <=> Phoenicoxanthin. Canthaxanthin + 2 Reduced ferredoxin + H+ + Oxygen <=> Phoenicoxanthin + 2 Oxidized ferredoxin + H2O (R07568, EC 1.14.15.24). Catalysed by beta-carotene 3-hydroxylase: FAES_0647.
4) Phoenicoxanthin <=> Astaxanthin. Phoenicoxanthin + 2 Reduced ferredoxin + H+ + Oxygen <=> Astaxanthin + 2 Oxidized ferredoxin + H2O (R07572, EC 1.14.15.24). Catalysed by beta-carotene 3-hydroxylase: FAES_0647.

Zeaxanthin biosynthesis, lycopene => beta-carotene => zeaxanthin (module M01045, complete in this genome)
1) Lycopene <=> gamma-Carotene (R05341, EC 5.5.1.19). Catalysed by lycopene beta-cyclase: crtY (FAES_4443).
2) gamma-Carotene <=> beta-Carotene (R03824, EC 5.5.1.19). Catalysed by lycopene beta-cyclase: crtY.
3) beta-Carotene <=> beta-Cryptoxanthin. beta-Carotene + 2 Reduced ferredoxin + H+ + Oxygen <=> beta-Cryptoxanthin + 2 Oxidized ferredoxin + H2O (R07558, EC 1.14.15.24). Catalysed by beta-carotene 3-hydroxylase: FAES_0647.
4) beta-Cryptoxanthin <=> Zeaxanthin. beta-Cryptoxanthin + 2 Reduced ferredoxin + H+ + Oxygen <=> Zeaxanthin + 2 Oxidized ferredoxin + H2O (R07559, EC 1.14.15.24). Catalysed by beta-carotene 3-hydroxylase: FAES_0647.

Riboflavin biosynthesis, plants and bacteria, GTP => riboflavin/FMN/FAD (module M00125, partly present)
1) GTP <=> 2,5-Diamino-6-(5-phospho-D-ribosylamino)pyrimidin-4(3H)-one. GTP + 4 H2O <=> Formate + 2,5-Diamino-6-(5-phospho-D-ribosylamino)pyrimidin-4(3H)-one + 2 Orthophosphate (R00425, EC 3.5.4.25). Catalysed by 3,4-dihydroxy 2-butanone 4-phosphate synthase / GTP cyclohydrolase II: FAES_0653.
2) 2,5-Diamino-6-(5-phospho-D-ribosylamino)pyrimidin-4(3H)-one <=> 5-Amino-6-(5'-phosphoribosylamino)uracil. 2,5-Diamino-6-(5-phospho-D-ribosylamino)pyrimidin-4(3H)-one + H2O <=> 5-Amino-6-(5'-phosphoribosylamino)uracil + Ammonia (R03459, EC 3.5.4.26). Catalysed by diaminohydroxyphosphoribosylaminopyrimidine deaminase / 5-amino-6-(5-phosphoribosylamino)uracil reductase: FAES_5379.
3) 5-Amino-6-(5'-phosphoribosylamino)uracil <=> 5-Amino-6-(5'-phospho-D-ribitylamino)uracil. 5-Amino-6-(5'-phospho-D-ribitylamino)uracil + NADP+ <=> 5-Amino-6-(5'-phosphoribosylamino)uracil + NADPH + H+ (R03458, EC 1.1.1.193). Catalysed by diaminohydroxyphosphoribosylaminopyrimidine deaminase / 5-amino-6-(5-phosphoribosylamino)uracil reductase: FAES_5379.
4) 5-Amino-6-(5'-phospho-D-ribitylamino)uracil <=> 5-Amino-6-(1-D-ribitylamino)uracil. Reaction R07280. No gene is listed for this step.
5) New starting compound: D-Ribulose 5-phosphate <=> L-3,4-Dihydroxybutan-2-one 4-phosphate. D-Ribulose 5-phosphate <=> L-3,4-Dihydroxybutan-2-one 4-phosphate + Formate (R07281, EC 4.1.99.12). Catalysed by 3,4-dihydroxy 2-butanone 4-phosphate synthase / GTP cyclohydrolase II: FAES_0653.
6) 5-Amino-6-(1-D-ribitylamino)uracil + L-3,4-Dihydroxybutan-2-one 4-phosphate <=> 6,7-Dimethyl-8-(D-ribityl)lumazine. 5-Amino-6-(1-D-ribitylamino)uracil + L-3,4-Dihydroxybutan-2-one 4-phosphate <=> 6,7-Dimethyl-8-(D-ribityl)lumazine + 2 H2O + Orthophosphate (R04457, EC 2.5.1.78). Catalysed by 6,7-dimethyl-8-ribityllumazine synthase: FAES_1178.
7) 6,7-Dimethyl-8-(D-ribityl)lumazine <=> Riboflavin. 2 6,7-Dimethyl-8-(D-ribityl)lumazine <=> Riboflavin + 5-Amino-6-(1-D-ribitylamino)uracil (R00066, EC 2.5.1.9). Catalysed by riboflavin synthase: FAES_1383.
8) Riboflavin <=> FMN. ATP + Riboflavin <=> ADP + FMN (R00549, EC 2.7.1.26). Catalysed by riboflavin kinase / FMN adenylyltransferase: FAES_4152.
9) FMN <=> FAD. ATP + FMN <=> Diphosphate + FAD (R00161, EC 2.7.7.2). Catalysed by riboflavin kinase / FMN adenylyltransferase: FAES_4152.

Menaquinone biosynthesis, chorismate (+ polyprenyl-PP) => menaquinol (module M00116, partly present)
1) Chorismate <=> Isochorismate (R01717, EC 5.4.4.2). Catalysed by isochorismate synthase: entC (FAES_1453).
2) Isochorismate <=> 2-Succinyl-5-enolpyruvyl-6-hydroxy-3-cyclohexene-1-carboxylate. Isochorismate + 2-Oxoglutarate <=> 2-Succinyl-5-enolpyruvyl-6-hydroxy-3-cyclohexene-1-carboxylate + CO2 (R08165, EC 2.2.1.9). Catalysed by 2-succinyl-5-enolpyruvyl-6-hydroxy-3-cyclohexene-1-carboxylate synthase: FAES_3123.
3) 2-Succinyl-5-enolpyruvyl-6-hydroxy-3-cyclohexene-1-carboxylate <=> (1R,6R)-6-Hydroxy-2-succinylcyclohexa-2,4-diene-1-carboxylate. Reaction R08166. No gene is listed for this step.
4) (1R,6R)-6-Hydroxy-2-succinylcyclohexa-2,4-diene-1-carboxylate <=> 2-Succinylbenzoate. 2-Succinylbenzoate + H2O <=> (1R,6R)-6-Hydroxy-2-succinylcyclohexa-2,4-diene-1-carboxylate (R04031, EC 4.2.1.113). Catalysed by o-succinylbenzoate synthase: FAES_3308.
5) 2-Succinylbenzoate <=> 2-Succinylbenzoyl-CoA. ATP + 2-Succinylbenzoate + CoA <=> AMP + Diphosphate + 2-Succinylbenzoyl-CoA (R04030, EC 6.2.1.26). Catalysed by o-succinylbenzoate---CoA ligase: menE (FAES_2835).
6) 2-Succinylbenzoyl-CoA <=> 1,4-Dihydroxy-2-naphthoyl-CoA. 2-Succinylbenzoyl-CoA <=> 1,4-Dihydroxy-2-naphthoyl-CoA + H2O (R07263, EC 4.1.3.36). Catalysed by naphthoate synthase: FAES_2838.
7) 1,4-Dihydroxy-2-naphthoyl-CoA <=> 1,4-Dihydroxy-2-naphthoate. 1,4-Dihydroxy-2-naphthoyl-CoA + H2O <=> 1,4-Dihydroxy-2-naphthoate + CoA (R07262, EC 3.1.2.28). Catalysed by 1,4-dihydroxy-2-naphthoyl-CoA hydrolase: FAES_1269.
8) 1,4-Dihydroxy-2-naphthoate + all-trans-Polyprenyl diphosphate <=> Demethylmenaquinol. all-trans-Polyprenyl diphosphate + 1,4-Dihydroxy-2-naphthoate <=> Demethylmenaquinol + Diphosphate + CO2 (R10757, EC 2.5.1.74). Catalysed by 1,4-dihydroxy-2-naphthoate polyprenyltransferase: FAES_3574.
9) Demethylmenaquinol <=> Menaquinol. Demethylmenaquinol + S-Adenosyl-L-methionine <=> Menaquinol + S-Adenosyl-L-homocysteine (R09736, EC 2.1.1.163). Catalysed by demethylmenaquinone methyltransferase / 2-methoxy-6-polyprenyl-1,4-benzoquinol methylase: FAES_1363.

C5 isoprenoid biosynthesis, non-mevalonate pathway (module M00096, partly present)
1) D-Glyceraldehyde 3-phosphate + Pyruvate <=> 1-Deoxy-D-xylulose 5-phosphate. Pyruvate + D-Glyceraldehyde 3-phosphate <=> 1-Deoxy-D-xylulose 5-phosphate + CO2 (R05636, EC 2.2.1.7). Catalysed by 1-deoxy-D-xylulose-5-phosphate synthase: FAES_5218.
2) 1-Deoxy-D-xylulose 5-phosphate <=> 2-C-Methyl-D-erythritol 4-phosphate. 2-C-Methyl-D-erythritol 4-phosphate + NADP+ <=> 1-Deoxy-D-xylulose 5-phosphate + NADPH + H+ (R05688, EC 1.1.1.267). Catalysed by 1-deoxy-D-xylulose-5-phosphate reductoisomerase: FAES_5410.
3) 2-C-Methyl-D-erythritol 4-phosphate <=> 4-(Cytidine 5'-diphospho)-2-C-methyl-D-erythritol. 2-C-Methyl-D-erythritol 4-phosphate + CTP <=> 4-(Cytidine 5'-diphospho)-2-C-methyl-D-erythritol + Diphosphate (R05633, EC 2.7.7.60). Catalysed by 2-C-methyl-D-erythritol 4-phosphate cytidylyltransferase: FAES_5304.
4) 4-(Cytidine 5'-diphospho)-2-C-methyl-D-erythritol <=> 2-Phospho-4-(cytidine 5'-diphospho)-2-C-methyl-D-erythritol. 4-(Cytidine 5'-diphospho)-2-C-methyl-D-erythritol + ATP <=> 2-Phospho-4-(cytidine 5'-diphospho)-2-C-methyl-D-erythritol + ADP (R05634, EC 2.7.1.148). Catalysed by 4-diphosphocytidyl-2-C-methyl-D-erythritol kinase: FAES_0258.
5) 2-Phospho-4-(cytidine 5'-diphospho)-2-C-methyl-D-erythritol <=> 2-C-Methyl-D-erythritol 2,4-cyclodiphosphate. 2-Phospho-4-(cytidine 5'-diphospho)-2-C-methyl-D-erythritol <=> 2-C-Methyl-D-erythritol 2,4-cyclodiphosphate + CMP (R05637, EC 4.6.1.12). Catalysed by 2-C-methyl-D-erythritol 2,4-cyclodiphosphate synthase: FAES_1745.
6) 2-C-Methyl-D-erythritol 2,4-cyclodiphosphate <=> 1-Hydroxy-2-methyl-2-butenyl 4-diphosphate. 2-C-Methyl-D-erythritol 2,4-cyclodiphosphate + 2 Reduced ferredoxin <=> 1-Hydroxy-2-methyl-2-butenyl 4-diphosphate + H2O + 2 Oxidized ferredoxin (R08689, EC 1.17.7.1). Catalysed by (E)-4-hydroxy-3-methylbut-2-enyl-diphosphate synthase: FAES_3405. Alternatively: 1-Hydroxy-2-methyl-2-butenyl 4-diphosphate + H2O + Oxidized flavodoxin <=> 2-C-Methyl-D-erythritol 2,4-cyclodiphosphate + Reduced flavodoxin (R10859, EC 1.17.7.3). Catalysed by (E)-4-hydroxy-3-methylbut-2-enyl-diphosphate synthase: FAES_3405.
7) 1-Hydroxy-2-methyl-2-butenyl 4-diphosphate <=> Isopentenyl diphosphate. 1-Hydroxy-2-methyl-2-butenyl 4-diphosphate + 2 Reduced ferredoxin + 2 H+ <=> Isopentenyl diphosphate + 2 Oxidized ferredoxin + H2O (R05884, EC 1.17.7.4). Catalysed by 4-hydroxy-3-methylbut-2-en-1-yl diphosphate reductase: FAES_0296.
8) Isopentenyl diphosphate <=> Dimethylallyl diphosphate. Reaction R01123. No gene is listed for this step.

Siroheme biosynthesis, glutamyl-tRNA => siroheme (module M00846, partly present)
1) L-Glutamyl-tRNA(Glu) <=> (S)-4-Amino-5-oxopentanoate. Reaction R04109 (FAES_1027), as in step 2 of module M00121.
2) (S)-4-Amino-5-oxopentanoate <=> 5-Aminolevulinate. Reaction R02272 (FAES_4181), as in step 3 of module M00121.
3) 5-Aminolevulinate <=> Porphobilinogen. Reaction R00036 (FAES_4954), as in step 4 of module M00121.
4) Porphobilinogen <=> Hydroxymethylbilane. Reaction R00084 (FAES_0235), as in step 5 of module M00121.
5) Hydroxymethylbilane <=> Uroporphyrinogen III. Reaction R03165 (FAES_1935), as in step 6 of module M00121.
6) Uroporphyrinogen III <=> Precorrin 2. 2 S-Adenosyl-L-methionine + Uroporphyrinogen III <=> 2 S-Adenosyl-L-homocysteine + Precorrin 2 (R03194, EC 2.1.1.107). Catalysed by uroporphyrin-III C-methyltransferase: FAES_2641, FAES_4326.
7) Precorrin 2 <=> Sirohydrochlorin. Precorrin 2 + NAD+ <=> Sirohydrochlorin + NADH + H+ (R03947, EC 1.3.1.76). Catalysed by precorrin-2 dehydrogenase: FAES_4453.
8) Sirohydrochlorin <=> Siroheme. Reaction R02864. No gene is listed for this step.

Shikimate pathway, phosphoenolpyruvate + erythrose-4P => chorismate (module M00022, partly present)
1) Phosphoenolpyruvate + D-Erythrose 4-phosphate <=> 2-Dehydro-3-deoxy-D-arabino-heptonate 7-phosphate. Reaction R01826. No gene is listed for this step.
